A KEGG organism pathway
Organism: Rhodococcus pyridinivorans TG9 (Prokaryotes > Bacteria > Actinomycetota > Rhodococcus)
Projected from a reference pathway through KEGG orthologs, so not all of it need apply to this organism.

## Reactions
L-Tyrosine <=> 3-(4-Hydroxyphenyl)pyruvate. L-Tyrosine + 2-Oxoglutarate <=> 3-(4-Hydroxyphenyl)pyruvate + L-Glutamate (R00734, EC 2.6.1.9). Catalysed by histidinol-phosphate aminotransferase: hisC (CEJ39_04105), CEJ39_16070.
Prephenate => 3-(4-Hydroxyphenyl)pyruvate. Prephenate + NAD+ <=> 3-(4-Hydroxyphenyl)pyruvate + CO2 + NADH + H+ (R01728, EC 1.3.1.12). Catalysed by prephenate dehydrogenase: CEJ39_04180.

The pathway described above: Novobiocin biosynthesis - Rhodococcus pyridinivorans TG9
KEGG pathway rby00401
Class: Metabolism > Biosynthesis of other secondary metabolites
